KBase model GCF_000300235.2: Reactions with no subsystem (part 2 of 2)
Organism: Thalassospira xiamenensis M-5 = DSM 17429
208 reactions and 206 genes.

97. 8-methyl-3-oxo-decanoyl-ACP:NADP+ oxidoreductase, EC 1.1.1.0
   NADPH + H+ + 8-methyl-3-oxo-decanoyl-ACP ⇌ NADP + 8-methyl-3-hydroxy-decanoyl-ACP  (cytosol)
   Genes: TH3_RS15230 and TH3_RS19310 and TH3_RS13865 and fabG

98. 8-methyl-3-hydroxy-decanoyl-ACP hydro-lyase, EC 4.2.1.0
   8-methyl-3-hydroxy-decanoyl-ACP → H2O + 8-methyl-trans-dec-2-enoyl-ACP  (cytosol)

99. 8-methyl-trans-dec-2-enoyl-ACP:NAD+ oxidoreductase (A-specific), EC 1.3.1.0
   NADH + H+ + 8-methyl-trans-dec-2-enoyl-ACP → NAD + 8-methyl-decanoyl-ACP  (cytosol)
   Genes: fabI and fabI

100. 8-methyl-decanoyl-ACP:malonyl-[acyl-carrier-protein] C-acyltransferase (decarboxylating), EC 2.3.1.0
   Malonyl-acyl-carrierprotein- + 8-methyl-decanoyl-ACP → CO2 + ACP + 10-methyl-3-oxo-dodecanoyl-ACP  (cytosol)
   Genes: TH3_RS10060 and fabF

101. 10-methyl-3-oxo-dodecanoyl-ACP:NADP+ oxidoreductase, EC 1.1.1.0
   NADPH + H+ + 10-methyl-3-oxo-dodecanoyl-ACP ⇌ NADP + 10-methyl-3-hydroxy-dodecanoyl-ACP  (cytosol)
   Genes: TH3_RS15230 and TH3_RS19310 and TH3_RS13865 and fabG

102. 10-methyl-3-hydroxy-dodecanoyl-ACP hydro-lyase, EC 4.2.1.0
   10-methyl-3-hydroxy-dodecanoyl-ACP → H2O + 10-methyl-trans-dodec-2-enoyl-ACP  (cytosol)

103. 10-methyl-trans-dodec-2-enoyl-ACP:NAD+ oxidoreductase (A-specific), EC 1.3.1.0
   NADH + H+ + 10-methyl-trans-dodec-2-enoyl-ACP → NAD + 10-methyl-dodecanoyl-ACP  (cytosol)
   Genes: fabI and fabI

104. 10-methyl-dodecanoyl-ACP:malonyl-[acyl-carrier-protein] C-acyltransferase (decarboxylating), EC 2.3.1.0
   Malonyl-acyl-carrierprotein- + 10-methyl-dodecanoyl-ACP → CO2 + ACP + 12-methyl-3-oxo-tetra-decanoyl-ACP  (cytosol)
   Genes: TH3_RS10060 and fabF

105. 12-methyl-3-oxo-tetra-decanoyl-ACP:NADP+ oxidoreductase, EC 1.1.1.0
   NADPH + H+ + 12-methyl-3-oxo-tetra-decanoyl-ACP ⇌ NADP + 12-methyl-3-hydroxy-tetra-decanoyl-ACP  (cytosol)
   Genes: TH3_RS15230 and TH3_RS19310 and TH3_RS13865 and fabG

106. 12-methyl-3-hydroxy-tetra-decanoyl-ACP hydro-lyase, EC 4.2.1.0
   12-methyl-3-hydroxy-tetra-decanoyl-ACP → H2O + 12-methyl-trans-tetra-dec-2-enoyl-ACP  (cytosol)

107. 12-methyl-trans-tetra-dec-2-enoyl-ACP:NAD+ oxidoreductase (A-specific), EC 1.3.1.0
   NADH + H+ + 12-methyl-trans-tetra-dec-2-enoyl-ACP → NAD + 12-methyl-tetra-decanoyl-ACP  (cytosol)
   Genes: fabI and fabI

108. 12-methyl-tetra-decanoyl-ACP:malonyl-[acyl-carrier-protein] C-acyltransferase (decarboxylating), EC 2.3.1.0
   Malonyl-acyl-carrierprotein- + 12-methyl-tetra-decanoyl-ACP → CO2 + ACP + 14-methyl-3-oxo-hexa-decanoyl-ACP  (cytosol)
   Genes: TH3_RS10060 and fabF

109. 14-methyl-3-oxo-hexa-decanoyl-ACP:NADP+ oxidoreductase, EC 1.1.1.0
   NADPH + H+ + 14-methyl-3-oxo-hexa-decanoyl-ACP ⇌ NADP + 14-methyl-3-hydroxy-hexa-decanoyl-ACP  (cytosol)
   Genes: TH3_RS15230 and TH3_RS19310 and fabG and TH3_RS13865

110. 14-methyl-3-hydroxy-hexa-decanoyl-ACP hydro-lyase, EC 4.2.1.0
   14-methyl-3-hydroxy-hexa-decanoyl-ACP → H2O + 14-methyl-trans-hexa-dec-2-enoyl-ACP  (cytosol)

111. 14-methyl-trans-hexa-dec-2-enoyl-ACP:NAD+ oxidoreductase (A-specific), EC 1.3.1.0
   NADH + H+ + 14-methyl-trans-hexa-dec-2-enoyl-ACP → NAD + 14-methyl-hexa-decanoyl-ACP  (cytosol)
   Genes: fabI and fabI

112. anteisoheptadecanoyl-lipoteichoic acid synthesis (n=24), linked, N-acetylglucosamine substituted, EC 2.7.8.-
   24 UDP-N-acetylglucosamine + Anteisoheptadecanoyllipoteichoic acid (n=24), linked, unsubstituted ⇌ 24 UDP + Anteisoheptadecanoyllipoteichoic acid (n=24), linked, N-acetyl-D-glucosamine  (cytosol)
   Genes: TH3_RS19445

113. citrate hydroxymutase, EC 4.2.1.3
   Citrate ⇌ Isocitrate  (cytosol)
   Genes: acnA

114. carbamate hydro-lyase, EC 4.2.1.104
   H2O + Cyanate → Carbamate  (cytosol)
   Genes: cynS

115. DNA replication
   → DNA replication  (cytosol)
   Genes: smc and TH3_RS03625 and parE and TH3_RS09575 and dnaA and dnaN and TH3_RS16255 and dnaG and parC and gyrA and TH3_RS09915 and gyrB and holA and ssb and TH3_RS01435 and ligA and dnaE and TH3_RS00480 and TH3_RS06535 and topA

116. aminopeptidase, EC 3.4.13.18
   H2O + gly-asp-L ⇌ Glycine + L-Aspartate  (cytosol)
   Genes: (map and map) or TH3_RS06375 or pepN or TH3_RS08540 or TH3_RS18915

117. Gly-Phe aminopeptidase, EC 3.4.11.2
   H2O + Gly-Phe ⇌ Glycine + L-Phenylalanine  (cytosol)
   Genes: (map and map) or TH3_RS06375 or pepN or TH3_RS08540 or TH3_RS18915

118. aminopeptidase, EC 3.4.13.18
   H2O + L-alanylglycine ⇌ Glycine + L-Alanine  (cytosol)
   Genes: (map and map) or TH3_RS06375 or pepN or TH3_RS08540 or TH3_RS18915

119. Gly-Try aminopeptidase, EC 3.4.11.2
   H2O + Gly-Tyr ⇌ Glycine + L-Tyrosine  (cytosol)
   Genes: (map and map) or TH3_RS06375 or pepN or TH3_RS08540 or TH3_RS18915

120. aminopeptidase, EC 3.4.13.18
   H2O + Gly-Gln ⇌ Glycine + L-Glutamine  (cytosol)
   Genes: (map and map) or TH3_RS06375 or pepN or TH3_RS08540 or TH3_RS18915

121. Gly-Cys aminopeptidase, EC 3.4.11.2
   H2O + Gly-Cys ⇌ Glycine + L-Cysteine  (cytosol)
   Genes: (map and map) or TH3_RS06375 or pepN or TH3_RS08540 or TH3_RS18915

122. methionyl aminopeptidase
   H2O + gly-glu-L ⇌ L-Glutamate + Glycine  (cytosol)
   Genes: (map and map) or TH3_RS06375 or pepN or TH3_RS08540 or TH3_RS18915

123. 10-Formyltetrahydrofolate:L-glutamate ligase (ADP-forming), EC 6.3.2.12, 6.3.2.17
   ATP + L-Glutamate + 10-Formyltetrahydrofolate → ADP + Phosphate + H+ + 10-Formyl-THF-L-glutamate  (cytosol)
   Genes: TH3_RS19895

124. methionyl aminopeptidase
   H2O + ala-L-glu-L ⇌ L-Glutamate + L-Alanine  (cytosol)
   Genes: (map and map) or TH3_RS06375 or pepN or TH3_RS08540 or TH3_RS18915

125. 4-Hydroxy-L-glutamate:2-oxoglutarate aminotransferase, EC 2.6.1.23
   2-Oxoglutarate + 4-Hydroxy-L-glutamate ⇌ L-Glutamate + 4-Hydroxy-2-oxoglutarate  (cytosol)
   Genes: TH3_RS08090 and pdxR and TH3_RS11775 and TH3_RS12925 and TH3_RS16705 and TH3_RS13080 and TH3_RS08650

126. gamma-glutamyltranspeptidase family protein, EC 2.3.2.2
   L-Glutamate + H+ + L-3-Cyanoalanine → H2O + CO2 + gamma-Glutamyl-3-aminopropiononitrile  (cytosol)
   Genes: TH3_RS11485 and TH3_RS03090 and TH3_RS12110 and ggt and TH3_RS19630 and TH3_RS16130

127. methionyl aminopeptidase
   H2O + ala-L-Thr-L ⇌ L-Alanine + L-Threonine  (cytosol)
   Genes: (map and map) or TH3_RS06375 or pepN or TH3_RS08540 or TH3_RS18915

128. aminopeptidase, EC 3.4.13.18
   H2O + Ala-Gln ⇌ L-Alanine + L-Glutamine  (cytosol)
   Genes: (map and map) or TH3_RS06375 or pepN or TH3_RS08540 or TH3_RS18915

129. aminopeptidase, EC 3.4.13.18
   H2O + ala-L-asp-L ⇌ L-Alanine + L-Aspartate  (cytosol)
   Genes: (map and map) or TH3_RS06375 or pepN or TH3_RS08540 or TH3_RS18915

130. aminopeptidase, EC 3.4.13.18
   H2O + Ala-His ⇌ L-Alanine + L-Histidine  (cytosol)
   Genes: (map and map) or TH3_RS06375 or pepN or TH3_RS08540 or TH3_RS18915

131. methionyl aminopeptidase
   H2O + H+ + met-L-ala-L ⇌ L-Alanine + L-Methionine  (cytosol)
   Genes: (map and map) or TH3_RS06375 or pepN or TH3_RS08540 or TH3_RS18915

132. aminopeptidase, EC 3.4.13.18
   H2O + Gly-Met ⇌ Glycine + L-Methionine  (cytosol)
   Genes: (map and map) or TH3_RS06375 or pepN or TH3_RS08540 or TH3_RS18915

133. Gly-Leu aminopeptidase, EC 3.4.11.2
   H2O + Gly-Leu ⇌ Glycine + L-Leucine  (cytosol)
   Genes: (map and map) or TH3_RS06375 or pepN or TH3_RS08540 or TH3_RS18915

134. methionyl aminopeptidase
   H2O + gly-asn-L ⇌ Glycine + L-Asparagine  (cytosol)
   Genes: (map and map) or TH3_RS06375 or pepN or TH3_RS08540 or TH3_RS18915

135. L-phenylalanine,tetrahydrobiopterin:oxygen oxidoreductase(4-hydroxylating), EC 1.14.16.1
   O2 + L-Phenylalanine + Tetrahydrobiopterin → L-Tyrosine + 4a-Hydroxytetrahydrobiopterin  (cytosol)
   Genes: phhA

136. 4a-hydroxytetrahydrobiopterin hydro-lyase, EC 4.2.1.96
   4a-Hydroxytetrahydrobiopterin ⇌ H2O + Dihydrobiopterin  (cytosol)
   Genes: TH3_RS18900

137. NAD kinase (dTTP), EC 2.7.1.23
   NAD + TTP ⇌ NADP + H+ + dTDP  (cytosol)
   Genes: TH3_RS05140

138. palmitoyl-lipoteichoic acid synthesis (n=24), linked, N-acetylglucosamine substituted, EC 2.7.8.-
   24 UDP-N-acetylglucosamine + Palmitoyllipoteichoic acid (n=24), linked, unsubstituted ⇌ 24 UDP + Palmitoyllipoteichoic acid (n=24), linked, N-acetyl-D-glucosamine  (cytosol)
   Genes: TH3_RS19445

139. methionyl aminopeptidase
   H2O + gly-pro-L → Glycine + L-Proline  (cytosol)
   Genes: (map and map) or TH3_RS06375 or pepN or TH3_RS08540 or TH3_RS18915

140. (S)-2-methylbutanoyl-CoA:oxygen 2,3-oxidoreductase, EC 1.3.99.2
   O2 + 2 2-Methylbutyryl-CoA → 2 H2O + 2 Tiglyl-CoA  (cytosol)
   Genes: TH3_RS18780

141. FACOAL150(anteiso), EC 6.2.1.3
   ATP + CoA + fa4 → PPi + AMP + fa4coa  (cytosol)
   Genes: TH3_RS06760 and TH3_RS17450 and TH3_RS14940 and TH3_RS10215 and TH3_RS06670 and TH3_RS19565

142. anteisopentadecanoyl-lipoteichoic acid synthesis (n=24), linked, N-acetylglucosamine substituted, EC 2.7.8.-
   24 UDP-N-acetylglucosamine + Anteisopentadecanoyllipoteichoic acid (n=24), linked, unsubstituted ⇌ 24 UDP + Anteisopentadecanoyllipoteichoic acid (n=24), linked, N-acetyl-D-glucosamine  (cytosol)
   Genes: TH3_RS19445

143. NCAIR synthetase and NCAIR mutase
   ATP + H2CO3 + AIR → ADP + Phosphate + H+ + 5'-Phosphoribosyl-4-carboxy-5-aminoimidazole  (cytosol)
   Genes: TH3_RS14860 and purE

144. 14-methyl-trans-pentadec-2-enoyl-ACP:NAD+ oxidoreductase (A-specific), EC 1.3.1.0
   NADH + H+ + 14-methyl-trans-pentadec-2-enoyl-ACP → NAD + 14-methyl-pentadecanoyl-ACP  (cytosol)
   Genes: fabI and fabI

145. 4-amino-5-hydroxymethyl-2-methylpyrimidine synthetase
   H2O + AIR ⇌ 0.5 O2 + Phosphate + H+ + Glycolaldehyde + Toxopyrimidine  (cytosol)
   Genes: thiC

146. Acetyl-CoA:carbon-dioxide ligase (ADP-forming), EC 6.4.1.2
   Acetyl-CoA + Carboxybiotin-carboxyl-carrier protein → Malonyl-CoA + Holo-[carboxylase]  (cytosol)
   Genes: accD and TH3_RS02690

147. 10-methyl-trans-undec-2-enoyl-ACP:NAD+ oxidoreductase (A-specific), EC 1.3.1.0
   NADH + H+ + 10-methyl-trans-undec-2-enoyl-ACP → NAD + 10-methyl-undecanoyl-ACP  (cytosol)
   Genes: fabI and fabI

148. 10-methyl-undecanoyl-ACP:malonyl-[acyl-carrier-protein] C-acyltransferase (decarboxylating), EC 2.3.1.0
   Malonyl-acyl-carrierprotein- + 10-methyl-undecanoyl-ACP → CO2 + ACP + 12-methyl-3-oxo-tridecanoyl-ACP  (cytosol)
   Genes: TH3_RS10060 and fabF

149. 12-methyl-3-oxo-tridecanoyl-ACP:NADP+ oxidoreductase, EC 1.1.1.0
   NADPH + H+ + 12-methyl-3-oxo-tridecanoyl-ACP ⇌ NADP + 12-methyl-3-hydroxy-tridecanoyl-ACP  (cytosol)
   Genes: TH3_RS15230 and TH3_RS19310 and TH3_RS13865 and fabG

150. 6-methyl-trans-hept-2-enoyl-ACP:NAD+ oxidoreductase (A-specific), EC 1.3.1.0
   NADH + H+ + 6-methyl-trans-hept-2-enoyl-ACP → NAD + 6-methyl-heptanoyl-ACP  (cytosol)
   Genes: fabI and fabI

151. 6-methyl-heptanoyl-ACP:malonyl-[acyl-carrier-protein] C-acyltransferase (decarboxylating), EC 2.3.1.0
   Malonyl-acyl-carrierprotein- + 6-methyl-heptanoyl-ACP → CO2 + ACP + 8-methyl-3-oxo-nonanoyl-ACP  (cytosol)
   Genes: TH3_RS10060 and fabF

152. 8-methyl-3-oxo-nonanoyl-ACP:NADP+ oxidoreductase, EC 1.1.1.0
   NADPH + H+ + 8-methyl-3-oxo-nonanoyl-ACP ⇌ NADP + 8-methyl-3-hydroxy-nonanoyl-ACP  (cytosol)
   Genes: TH3_RS15230 and TH3_RS19310 and fabG and TH3_RS13865

153. guanylate kinase (GMP:dATP)
   H+ + dATP + GMP ⇌ GDP + dADP  (cytosol)
   Genes: gmk and phnN

154. RNA transcription
   → RNA transcription  (cytosol)
   Genes: rpoB and nusA and trmD and rnpA and rnc and TH3_RS06170 and rpoD and rpoC and TH3_RS02085 and mnmC

155. alpha-N-arabinofuranosidase, EC 3.2.1.55
   2 H2O + Arabinan → 3 L-Arabinose  (cytosol)
   Genes: arfA

156. Ferrocytochrome-c:oxygen oxidoreductase, EC 1.7.2.1, 1.9.3.1
   O2 + 4 H+ + 4 Cytochrome c2+ ⇌ 2 H2O + 4 Cytochrome c3+  (cytosol)
   Genes: coxB or ccoP or ctaD or ccoO or ccoN or TH3_RS17745

157. aldehyde dehydrogenase (aminoacetaldehyde, NAD)
   H2O + NAD + Aminoacetaldehyde → NADH + Glycine + 2 H+  (cytosol)
   Genes: adh and TH3_RS10225 and TH3_RS10895 and TH3_RS17585 and TH3_RS09190

158. aminopeptidase, EC 3.4.13.18
   H2O + Ala-Leu → L-Alanine + L-Leucine  (cytosol)
   Genes: (map and map) or TH3_RS06375 or pepN or TH3_RS08540 or TH3_RS18915

159. FACOAL170(anteiso), EC 6.2.1.3
   ATP + CoA + fa12 → PPi + AMP + fa12coa  (cytosol)
   Genes: TH3_RS06760 and TH3_RS17450 and TH3_RS14940 and TH3_RS10215 and TH3_RS06670 and TH3_RS19565

160. 2-octaprenyl-6-methoxyphenol hydroxylase
   O2 + 2-Octaprenyl-6-methoxyphenol → H2O + 2-Octaprenyl-6-methoxy-1,4-benzoquinone  (cytosol)
   Genes: TH3_RS07630 and TH3_RS19230

161. Protein biosynthesis
   → Protein biosynthesis  (cytosol)
   Genes: gatB and tyrS and rpsU and rplX and rpsS and rpmC and rpsF and ileS and alaS and rpsM and rplL and rplF and aspS and rplA and rpmA and rpmF and rpsD and rpsG and gatA and rpsH and pheT and TH3_RS06060 and rpsO and rpsC and rpsJ and rpsQ and rplD and rpmG and rplP and TH3_RS15575 and hisS and rpmB and rpsR and TH3_RS03620 and rplE and rplB and rpsB and rplN and TH3_RS04395 and rplI and thrS and rpsK and rpmD and rplC and rplQ and rpmE and gltX and rplR and rplS and metG and rpsT and rpsP and rpmH and rpsE and rpmI and TH3_RS09510 and tilS and glyS and fmt and cysS and serS and rplJ and trpS and rpsL and gatC and rpsN and ykgO and rplV and pheS and rplU and rplO and argS and rplT and rplM and rpsI

162. Adenosine 3',5'-bisphosphate 3'-phosphohydrolase, EC 3.1.3.7
   H2O + Adenosine 3-5-bisphosphate → Phosphate + AMP  (cytosol)
   Genes: cysQ

163. ATP:D-fructose 6-phosphotransferase, EC 2.7.1.1, 2.7.1.4
   ATP + D-Fructose ⇌ ADP + H+ + D-fructose-6-phosphate  (cytosol)
   Genes: TH3_RS19970 and TH3_RS10880 and TH3_RS16975

164. D-glucose-6-phosphate aldose-ketose-isomerase, EC 5.3.1.9
   D-glucose-6-phosphate ⇌ D-fructose-6-phosphate  (cytosol)
   Genes: pgi

165. 2-Acetolactate methylmutase, EC 5.4.99.3
   ALCTT ⇌ 2-Oxo-3-hydroxyisovalerate  (cytosol)
   Genes: ilvC

166. 3-Oxooctodecanoyl-ACP:malonyl-[acyl-carrier-protein] C-acyltransferase (decarboxylating), EC 2.3.1.0
   hexadecanoyl-acp + Malonyl-acyl-carrierprotein- → CO2 + ACP + 3-Oxooctodecanoyl-ACP  (cytosol)
   Genes: TH3_RS10060 and fabF

167. 3-Hydroxyoctodecanoyl-ACP:NADP+ oxidoreductase, EC 1.1.1.0
   NADPH + H+ + 3-Oxooctodecanoyl-ACP ⇌ NADP + 3-Hydroxyoctodecanoyl-ACP  (cytosol)
   Genes: TH3_RS15230 and TH3_RS19310 and TH3_RS13865 and fabG

168. isopentadecanoyl-lipoteichoic acid synthesis (n=24), linked, N-acetylglucosamine substituted, EC 2.7.8.-
   24 UDP-N-acetylglucosamine + Isopentadecanoyllipoteichoic acid (n=24), linked, unsubstituted ⇌ 24 UDP + Isopentadecanoyllipoteichoic acid (n=24), linked, N-acetyl-D-glucosamine  (cytosol)
   Genes: TH3_RS19445

169. rxn04132
   H2O + 5-Hydroxyisourate → CO2 + H+ + (R)-Allantoin  (cytosol)

170. ATP:5-dehydro-2-deoxy-D-gluconate 6-phosphotransferase
   ATP + DKH ⇌ ADP + H+ + DKHP  (cytosol)
   Genes: iolB and TH3_RS14295

171. isoheptadecanoyl-lipoteichoic acid synthesis (n=24), linked, N-acetylglucosamine substituted, EC 2.7.8.-
   24 UDP-N-acetylglucosamine + Isoheptadecanoyllipoteichoic acid (n=24), linked, unsubstituted ⇌ 24 UDP + Isoheptadecanoyllipoteichoic acid (n=24), linked, N-acetyl-D-glucosamine  (cytosol)
   Genes: TH3_RS19445

172. FACOAL140(ISO), EC 6.2.1.3
   ATP + CoA + fa1 → PPi + AMP + fa1coa  (cytosol)
   Genes: TH3_RS06760 and TH3_RS17450 and TH3_RS14940 and TH3_RS10215 and TH3_RS06670 and TH3_RS19565

173. beta-glucosidase (methyl-alpha-D-glucoside), EC 3.2.1.21
   H2O + alpha-Methyl-D-glucoside ⇌ D-Glucose + Methanol  (cytosol)
   Genes: TH3_RS20630

174. beta-glucosidase, EC 3.2.1.21
   H2O + beta-Methylglucoside ⇌ D-Glucose + Methanol  (cytosol)
   Genes: TH3_RS20630

175. 4-methyl-trans-pent-2-enoyl-ACP:NAD+ oxidoreductase (A-specific), EC 1.3.1.0
   NADH + H+ + 4-methyl-trans-pent-2-enoyl-ACP → NAD + 4-methyl-pentanoyl-ACP  (cytosol)
   Genes: fabI and fabI

176. 4-methyl-pentanoyl-ACP:malonyl-[acyl-carrier-protein] C-acyltransferase (decarboxylating), EC 2.3.1.0
   Malonyl-acyl-carrierprotein- + 4-methyl-pentanoyl-ACP → CO2 + ACP + 6-methyl-3-oxo-heptanoyl-ACP  (cytosol)
   Genes: TH3_RS10060 and fabF

177. 6-methyl-3-oxo-heptanoyl-ACP:NADP+ oxidoreductase, EC 1.1.1.0
   NADPH + H+ + 6-methyl-3-oxo-heptanoyl-ACP ⇌ NADP + 6-methyl-3-hydroxy-heptanoyl-ACP  (cytosol)
   Genes: TH3_RS15230 and TH3_RS19310 and fabG and TH3_RS13865

178. 12-methyl-trans-tridec-2-enoyl-ACP:NAD+ oxidoreductase (A-specific), EC 1.3.1.0
   NADH + H+ + 12-methyl-trans-tridec-2-enoyl-ACP → NAD + 12-methyl-tridecanoyl-ACP  (cytosol)
   Genes: fabI and fabI

179. 12-methyl-tridecanoyl-ACP:malonyl-[acyl-carrier-protein] C-acyltransferase (decarboxylating), EC 2.3.1.0
   Malonyl-acyl-carrierprotein- + 12-methyl-tridecanoyl-ACP → CO2 + ACP + 14-methyl-3-oxo-pentadecanoyl-ACP  (cytosol)
   Genes: TH3_RS10060 and fabF

180. 14-methyl-3-oxo-pentadecanoyl-ACP:NADP+ oxidoreductase, EC 1.1.1.0
   NADPH + H+ + 14-methyl-3-oxo-pentadecanoyl-ACP ⇌ NADP + 14-methyl-3-hydroxy-pentadecanoyl-ACP  (cytosol)
   Genes: TH3_RS15230 and TH3_RS19310 and TH3_RS13865 and fabG

181. Glycerone phosphate phosphohydrolase (alkaline optimum), EC 3.1.3.1, 3.1.3.2
   H2O + Glycerone-phosphate → Phosphate + Glycerone  (cytosol)
   Genes: TH3_RS10865 and TH3_RS06490 and TH3_RS19180 and TH3_RS08745 and TH3_RS02720 and TH3_RS18390 and TH3_RS15040

182. glycerol-3-phosphate: acyl-coa acyltransferase (16:0), EC 2.3.1.15
   H+ + Glycerol-3-phosphate + Palmitoyl-CoA → CoA + 1-hexadecanoyl-sn-glycerol 3-phosphate  (cytosol)
   Genes: plsY and plsX

183. palmitoyl-1-acylglycerol-3-phosphate O-acyltransferase, EC 2.3.1.51
   Palmitoyl-CoA + 1-hexadecanoyl-sn-glycerol 3-phosphate → CoA + 1,2-dihexadecanoyl-sn-glycerol 3-phosphate  (cytosol)
   Genes: TH3_RS20685 and TH3_RS18005

184. FACOAL170(ISO), EC 6.2.1.3
   ATP + CoA + fa11 → PPi + AMP + fa11coa  (cytosol)
   Genes: TH3_RS06760 and TH3_RS17450 and TH3_RS14940 and TH3_RS10215 and TH3_RS06670 and TH3_RS19565

185. stearoyl-lipoteichoic acid synthesis (n=24), linked, N-acetylglucosamine substituted, EC 2.7.8.-
   24 UDP-N-acetylglucosamine + Stearoyllipoteichoic acid (n=24), linked, unsubstituted ⇌ 24 UDP + Stearoyllipoteichoic acid (n=24), linked, N-acetyl-D-glucosamine  (cytosol)
   Genes: TH3_RS19445

186. FACOAL150(ISO), EC 6.2.1.3
   ATP + CoA + fa3 → PPi + AMP + fa3coa  (cytosol)
   Genes: TH3_RS06760 and TH3_RS17450 and TH3_RS14940 and TH3_RS10215 and TH3_RS06670 and TH3_RS19565

187. Dihydrolipoamide:NAD+ oxidoreductase, EC 1.8.1.4
   NAD + Dihydrolipoamide ⇌ NADH + H+ + Lipoamide  (cytosol)
   Genes: lpdA or lpdA

188. isohexadecanoyl-lipoteichoic acid synthesis (n=24), linked, N-acetylglucosamine substituted, EC 2.7.8.-
   24 UDP-N-acetylglucosamine + Isohexadecanoyllipoteichoic acid (n=24), linked, unsubstituted ⇌ 24 UDP + Isohexadecanoyllipoteichoic acid (n=24), linked, N-acetyl-D-glucosamine  (cytosol)
   Genes: TH3_RS19445

189. 8-methyl-trans-non-2-enoyl-ACP:NAD+ oxidoreductase (A-specific), EC 1.3.1.0
   NADH + H+ + 8-methyl-trans-non-2-enoyl-ACP → NAD + 8-methyl-nonanoyl-ACP  (cytosol)
   Genes: fabI and fabI

190. 8-methyl-nonanoyl-ACP:malonyl-[acyl-carrier-protein] C-acyltransferase (decarboxylating), EC 2.3.1.0
   Malonyl-acyl-carrierprotein- + 8-methyl-nonanoyl-ACP → CO2 + ACP + 10-methyl-3-oxo-undecanoyl-ACP  (cytosol)
   Genes: TH3_RS10060 and fabF

191. 10-methyl-3-oxo-undecanoyl-ACP:NADP+ oxidoreductase, EC 1.1.1.0
   NADPH + H+ + 10-methyl-3-oxo-undecanoyl-ACP ⇌ NADP + 10-methyl-3-hydroxy-undecanoyl-ACP  (cytosol)
   Genes: TH3_RS15230 and TH3_RS19310 and TH3_RS13865 and fabG

192. rxn04133
   H2O + 5-Hydroxyisourate → CO2 + H+ + Allantoin  (cytosol)

193. Nitrogen:(NAD) oxidoreductase (N2O-forming), EC 1.7.99.6
   NADH + H+ + Nitrous oxide → H2O + NAD + N2  (cytosol)
   Genes: nosZ

194. myristoyl-lipoteichoic acid synthesis (n=24), linked, N-acetylglucosamine substituted, EC 2.7.8.-
   24 UDP-N-acetylglucosamine + Myristoyllipoteichoic acid (n=24), linked, unsubstituted ⇌ 24 UDP + Myristoyllipoteichoic acid (n=24), linked, N-acetyl-D-glucosamine  (cytosol)
   Genes: TH3_RS19445

195. protein-dithiol:NADP+ oxidoreductase, EC 1.8.1.8
   NADP + Protein dithiol ⇌ NADPH + H+ + Protein disulfide  (cytosol)
   Genes: TH3_RS17780

196. Cystathionine L-homocysteine-lyase (deaminating), EC 4.4.1.8
   H2O + Cystathionine → NH3 + Pyruvate + Homocysteine  (cytosol)
   Genes: metC

197. 2-Acetolactate pyruvate-lyase (carboxylating), EC 2.2.1.6
   TPP + ALCTT ⇌ Pyruvate + 2-Hydroxyethyl-ThPP  (cytosol)
   Genes: TH3_RS15375 and ilvN

198. (S)-2-Aceto-2-hydroxybutanoate pyruvate-lyase (carboxylating), EC 2.2.1.6
   2-Oxobutyrate + 2-Hydroxyethyl-ThPP ⇌ TPP + 2-Aceto-2-hydroxybutanoate  (cytosol)
   Genes: TH3_RS15375 and ilvN

199. trans-Octodec-2-enoyl-ACP:NAD+ oxidoreductase (A-specific), EC 1.3.1.0
   NADH + H+ + trans-Octodec-2-enoyl-ACP → NAD + Octodecanoyl-ACP  (cytosol)
   Genes: fabI and fabI

200. 2-Methylpropanoyl-CoA:oxygen 2,3-oxidoreductase, EC 1.3.99.2
   O2 + 2 Isobutyryl-CoA → 2 H2O + 2 Methacrylyl-CoA  (cytosol)
   Genes: TH3_RS18780

201. isotetradecanoyl-lipoteichoic acid synthesis (n=24), linked, N-acetylglucosamine substituted, EC 2.7.8.-
   24 UDP-N-acetylglucosamine + Isotetradecanoyllipoteichoic acid (n=24), linked, unsubstituted ⇌ 24 UDP + Isotetradecanoyllipoteichoic acid (n=24), linked, N-acetyl-D-glucosamine  (cytosol)
   Genes: TH3_RS19445

202. stearoyl-cardiolipin synthase
   2 Phosphatidylglycerol dioctadecanoyl → Glycerol + Stearoylcardiolipin (B. subtilis)  (cytosol)

203. menaquinone biosynthesis protein-related, EC 2.5.1.64, 4.1.1.71, 4.1.3.-
   2-Oxoglutarate + H+ + Isochorismate → CO2 + Pyruvate + SHCHC  (cytosol)

204. rxn12008, EC 2.5.1.-
   Isopentenyldiphosphate + all-trans-Heptaprenyl diphosphate → PPi + H+ + Farnesylfarnesylgeraniol  (cytosol)

205. peptide-methionine:thioredoxin-disulfide S-oxidoreductase, EC 1.8.4.12
   H2O + trdox + Peptide-L-methionine ⇌ trdrd + Peptide-L-methionine (R)-S-oxide  (cytosol)
   Genes: msrB

206. hydrogen peroxide reductase (thioredoxin), EC 1.11.1.-
   H2O2 + trdrd → 2 H2O + trdox  (cytosol)
   Genes: trxA

207. Spermidine synthase
   S-Adenosyl-L-methionine + Putrescine → CO2 + 5-Methylthioadenosine + Spermidine  (cytosol)

208. S-Adenosyl-L-methionine hydrolase, EC 3.3.1.2
   H+ + 5-Methylthioadenosine + L-Homoserine → H2O + S-Adenosyl-L-methionine  (cytosol)